One subsystem of JB_bin_11_pep (JianfengLiu1/Biohydrogen_GEMs_iMeta), a genome-scale metabolic model of an organism or community that the file does not name: 19 reactions and 10 genes.
The model file names no subsystems; reactions are grouped by the subsystem or pathway that their identifiers have in BiGG, VMH, KEGG or MetaCyc, so a group may be only a fragment of its pathway.

- N-Acetyl-L-glutamate + ATP → N-Acetyl-L-glutamyl 5-phosphate + ADP in the cytosol. Acetylglutamate kinase (EC 2.7.2.8), encoded by JB_bin_11_GM000686. Rhea 14629, 14630; KEGG R02649; MetaNetX MNXR95256.
- N-Acetyl-L-glutamate 5-semialdehyde + NADP+ + Phosphate ⇌ N-Acetyl-L-glutamyl 5-phosphate + H+ + NADPH in the cytosol. N-acetyl-g-glutamyl-phosphate reductase (EC 1.2.1.38), encoded by JB_bin_11_GM002406. Rhea 21588, 21589; KEGG R03443; MetaNetX MNXR95530.
- N2-Acetyl-L-ornithine + 2-Oxoglutarate ⇌ N-Acetyl-L-glutamate 5-semialdehyde + L-Glutamate in the cytosol. Acetylornithine transaminase (EC 2.6.1.11), encoded by JB_bin_11_GM002408. Rhea 18049, 18050; KEGG R02283; MetaNetX MNXR95388.
- ATP + L-Glutamate → ADP + L-Glutamate 5-phosphate in the cytosol. Glutamate 5-kinase (EC 2.7.2.11), encoded by JB_bin_11_GM002841. Rhea 14877, 14878; KEGG R00239; MetaNetX MNXR100277.
- L-Glutamate 5-phosphate + H+ + NADPH → L-Glutamate 5-semialdehyde + NADP+ + Phosphate in the cytosol. Glutamate-5-semialdehyde dehydrogenase (EC 1.2.1.41), encoded by JB_bin_11_GM002842. Rhea 19541, 19542; KEGG R03313; MetaNetX MNXR99896.
- L-Glutamate 5-semialdehyde → 1-Pyrroline-5-carboxylate + H2O + H+ in the cytosol. L-glutamate 5-semialdehyde dehydratase (spontaneous), spontaneous (no gene). Rhea 28234, 28235; KEGG R03314; MetaNetX MNXR99897.
- 1-Pyrroline-5-carboxylate + 2 H2O + NAD+ → L-Glutamate + H+ + NADH in the cytosol. 1-pyrroline-5-carboxylate dehydrogenase (EC 1.2.1.88, 1.5.1.12), encoded by JB_bin_11_GM002002. Rhea 16417, 16418; KEGG R00707; MetaNetX MNXR102301.
- 2-Oxoglutarate + Ornithine ⇌ L-Glutamate 5-semialdehyde + L-Glutamate in the cytosol. Ornithine transaminase (EC 2.6.1.13), encoded by JB_bin_11_GM002408. Rhea 25160, 25161; KEGG R00667; MetaNetX MNXR102220.
- 1-Pyrroline-5-carboxylate + 2 H+ + NADPH → NADP+ + L-Proline in the cytosol. Pyrroline-5-carboxylate reductase (EC 1.5.1.2), encoded by JB_bin_11_GM002302. Rhea 14109, 14110; KEGG R01251; MetaNetX MNXR102302.
- FAD + L-Proline → 1-Pyrroline-5-carboxylate + FADH2 + H+ in the cytosol. Proline dehydrogenase (EC 1.5.-.-, 1.5.99.8), encoded by JB_bin_11_GM002002. Rhea 26124, 26125; KEGG R10507; MetaNetX MNXR103187.
- 1-Pyrroline-5-carboxylate + 2 H+ + NADH → NAD+ + L-Proline in the cytosol. Pyrroline-5-carboxylate reductase(nadh) (EC 1.5.1.2, 1.5.99.8), encoded by JB_bin_11_GM002302. Rhea 14105, 14106; KEGG R01248; MetaNetX MNXR102303.
- L-Glutamate 5-phosphate + H+ + NADH → L-Glutamate 5-semialdehyde + NAD+ + Phosphate in the cytosol. Glutamate 5 semialdehyde dehydrogenase (EC 1.2.1.41), encoded by JB_bin_11_GM002842. MetaNetX MNXR99898.
- L-Arginine + H+ → Agmatine + CO2 in the cytosol. Arginine decarboxylase (EC 4.1.1.19), encoded by JB_bin_11_GM001196. Rhea 17641, 17642; KEGG R00566; MetaNetX MNXR95940.
- L-Arginine + H+ → Agmatine + CO2 in the periplasm. Arginine decarboxylase (EC 4.1.1.19), encoded by JB_bin_11_GM001196. Rhea 17641, 17642; KEGG R00566; MetaNetX MNXR95940.
- 2 ATP + L-Glutamine + H2O + Bicarbonate → 2 ADP + Carbamoyl phosphate + L-Glutamate + 2 H+ + Phosphate in the cytosol. Carbamoyl-phosphate synthase (glutamine-hydrolysing) (EC 6.3.5.5), encoded by JB_bin_11_GM001140. Rhea 18633, 18634; KEGG R00575; MetaNetX MNXR96485.
- 2-Oxoglutarate + L erythro 4 Hydroxyglutamate → 4 Hydroxy 2 oxoglutarate + L-Glutamate in the cytosol. L erythro 4 Hydroxyglutamate2 oxoglutarate aminotransferase (EC 2.6.1.23), encoded by JB_bin_11_GM001820. MetaNetX MNXR97908.
- L 1 Pyrroline 3 hydroxy 5 carboxylate + 2 H+ + NADPH ⇌ Trans 4 Hydroxy L proline + NADP+ in the cytosol. L hydroxyproline reductase  NADP (EC 1.5.1.12, 1.5.1.2), encoded by JB_bin_11_GM002302. KEGG R03293; MetaNetX MNXR100699.
- Trans 4 Hydroxy L proline + NAD+ ⇌ L 1 Pyrroline 3 hydroxy 5 carboxylate + 2 H+ + NADH in the cytosol. Trans-4-Hydroxy-L-proline:NAD+ 5-oxidoreductase Arginine and proline metabolism EC:1.5.1.2 (EC 1.5.1.12), encoded by JB_bin_11_GM002002 or JB_bin_11_GM002302. KEGG R03291; MetaNetX MNXR100698.
- L 1 Pyrroline 3 hydroxy 5 carboxylate + 2 H2O + NAD+ → L erythro 4 Hydroxyglutamate + H+ + NADH in the cytosol. L-1-pyrroline-3-hydroxy-5-carboxylate dehydrogenase (EC 1.2.1.88, 1.5.1.12), encoded by JB_bin_11_GM002002. Rhea 31155, 31156; KEGG R04444; MetaNetX MNXR102616.

Subsystem: Arginine and proline metabolism